pairedModel_1A01_Kbase.sbml_5D01_Kbase (ashi198/FBA_analysis): Reactions with no subsystem (part 7 of 11)
Organism: an organism or community that the file does not name
2263 reactions.

reaction | equation | compartment | EC | gene rule | PMID
5D01_Kbase.sbml_R_rxn00224_c0: protoheme ferro lyase protoporphyrin forming | Fe2 plus + Protoporphyrin <=> 2 H plus + Heme | cytosol_0 | - | - | -
5D01_Kbase.sbml_R_rxn05120_c0: protoheme IX farnesyltransferase | H2O + Heme + Farnesyldiphosphate => PPi + H plus + hemeO | cytosol_0 | - | - | -
5D01_Kbase.sbml_R_rxn00364_c0: ATP CMP phosphotransferase | H plus + ATP + CMP <=> ADP + CDP | cytosol_0 | - | - | -
5D01_Kbase.sbml_R_rxn00409_c0: ATP CDP phosphotransferase | ATP + CDP <=> ADP + CTP | cytosol_0 | - | - | -
5D01_Kbase.sbml_R_rxn09177_c0: 4 Phosphopantothenate L cysteine ligase | L Cysteine + CTP + 4 phosphopantothenate => PPi + 2 H plus + CMP + R 4 Phosphopantothenoyl L cysteine | cytosol_0 | - | - | -
5D01_Kbase.sbml_R_rxn05440_c0: 7 methyl trans oct 2 enoyl ACP NAD plus oxidoreductase A specific | H plus + NADH + 7 methyl trans oct 2 enoyl ACP => NAD + 7 methyl octanoyl ACP | cytosol_0 | - | - | -
5D01_Kbase.sbml_R_rxn03534_c0: R05219 | H2O + S Adenosyl L methionine + Precorrin 5 <=> 2 H plus + S Adenosyl homocysteine + Acetate + Precorrin 6A | cytosol_0 | - | - | -
5D01_Kbase.sbml_R_rxn02775_c0: S adenosyl L methionine precorrin 4 C20 methyltransferase | S Adenosyl L methionine + Precorrin 2 <=> H plus + S Adenosyl homocysteine + Precorrin 3A | cytosol_0 | - | - | -
5D01_Kbase.sbml_R_rxn11946_c0: R05614 | S Adenosyl L methionine + 2 Octaprenyl 3 methyl 5 hydroxy 6 methoxy 1 4 benzoquinone <=> H plus + S Adenosyl homocysteine + Ubiquinone 8 | cytosol_0 | - | - | -
5D01_Kbase.sbml_R_rxn08353_c0: 5 demethylubiquinone 8 methyltransferase | S Adenosyl L methionine + 2 Octaprenyl 3 methyl 5 hydroxy 6 methoxy 1 4 benzoquinol <=> H plus + S Adenosyl homocysteine + Ubiquinol 8 | cytosol_0 | - | - | -
5D01_Kbase.sbml_R_rxn05005_c0: S adenosyl L methionine uroporphyrinogen III C methyltransferase | S Adenosyl L methionine + UroporphyrinogenIII <=> H plus + S Adenosyl homocysteine + Precorrin 1 | cytosol_0 | - | - | -
5D01_Kbase.sbml_R_rxn09039_c0: 2 OCTAPRENYL METHOXY BENZOQ METH RXNc | S Adenosyl L methionine + 2 Octaprenyl 6 methoxy 1 4 benzoquinol <=> H plus + S Adenosyl homocysteine + 2 Octaprenyl3 methyl 6 methoxy 1 4 benzoquinol | cytosol_0 | - | - | -
5D01_Kbase.sbml_R_rxn03514_c0: S adenosyl L methionine precorrin 4 C11 methyltransferase | S Adenosyl L methionine + Precorrin 4 <=> H plus + Precorrin 5 + S Adenosyl homocysteine | cytosol_0 | - | - | -
5D01_Kbase.sbml_R_rxn03513_c0: S adenosyl L methionine precorrin 3B C17 methyltransferase | S Adenosyl L methionine + Precorrin 3B <=> 2 H plus + S Adenosyl homocysteine + Precorrin 4 | cytosol_0 | - | - | -
5D01_Kbase.sbml_R_rxn05006_c0: S adenosyl L methionine precorrin 1 C methyltransferase | S Adenosyl L methionine + Precorrin 1 <=> S Adenosyl homocysteine + Precorrin 2 | cytosol_0 | - | - | -
5D01_Kbase.sbml_R_rxn00141_c0: S Adenosyl L homocysteine hydrolase | H2O + S Adenosyl homocysteine <=> Homocysteine + Adenosine | cytosol_0 | - | - | -
5D01_Kbase.sbml_R_rxn00953_c0: L Serine hydro lyase adding homocysteine | L Serine + Homocysteine <=> H2O + Cystathionine | cytosol_0 | - | - | -
5D01_Kbase.sbml_R_rxn00742_c0: L cystathionine cysteine lyase deaminating 2 oxobutanoate forming | H2O + Cystathionine => L Cysteine + NH3 + 2 Oxobutyrate | cytosol_0 | - | - | -
5D01_Kbase.sbml_R_rxn12512_c0: 4 Phosphopantothenate L cysteine ligase | ATP + L Cysteine + 4 phosphopantothenate => PPi + 2 H plus + AMP + R 4 Phosphopantothenoyl L cysteine | cytosol_0 | - | - | -
5D01_Kbase.sbml_R_rxn00654_c0: N Carbamoyl beta alanine amidohydrolase | 2 H plus + H2O + 3 Ureidopropanoate => CO2 + NH3 + beta Alanine | cytosol_0 | - | - | -
5D01_Kbase.sbml_R_rxn00656_c0: L Alanine 3 oxopropanoate aminotransferase | 3 Oxopropanoate + L Alanine <=> Pyruvate + beta Alanine | cytosol_0 | - | - | -
5D01_Kbase.sbml_R_rxn00460_c0: UTP pyruvate 2 O phosphotransferase | Pyruvate + UTP => H plus + UDP + Phosphoenolpyruvate | cytosol_0 | - | - | -
5D01_Kbase.sbml_R_rxn02476_c0: Phosphoenolpyruvate 3 phosphoshikimate 5 O 1 carboxyvinyl transferase | Phosphoenolpyruvate + 3 phosphoshikimate <=> Phosphate + 5 O 1 Carboxyvinyl 3 phosphoshikimate | cytosol_0 | - | - | -
5D01_Kbase.sbml_R_rxn01255_c0: 5 O 1 Carboxyvinyl 3 phosphoshikimate phosphate lyase chorismate forming | 5 O 1 Carboxyvinyl 3 phosphoshikimate => Phosphate + Chorismate | cytosol_0 | - | - | -
5D01_Kbase.sbml_R_rxn00727_c0: Chorismate pyruvate lyase amino accepting | L Glutamine + Chorismate => H plus + Pyruvate + L Glutamate + Anthranilate | cytosol_0 | - | - | -
5D01_Kbase.sbml_R_rxn01644_c0: L Aspartate 4 semialdehyde hydro lyase adding pyruvate and cyclizing | Pyruvate + L Aspartate4 semialdehyde => H plus + 2 H2O + Dihydrodipicolinate | cytosol_0 | - | - | -
5D01_Kbase.sbml_R_rxn01219_c0: ATP dCMP phosphotransferase | H plus + ATP + dCMP <=> ADP + dCDP | cytosol_0 | - | - | -
5D01_Kbase.sbml_R_rxn01673_c0: ATP dCDP phosphotransferase | ATP + dCDP <=> ADP + dCTP | cytosol_0 | - | - | -
5D01_Kbase.sbml_R_rxn01672_c0: dCTP aminohydrolase | H plus + H2O + dCTP => NH3 + dUTP | cytosol_0 | - | - | -
5D01_Kbase.sbml_R_rxn01678_c0: ATP dUDP phosphotransferase | ATP + dUDP <=> ADP + dUTP | cytosol_0 | - | - | -
5D01_Kbase.sbml_R_rxn01519_c0: dUTP nucleotidohydrolase | H2O + dUTP => PPi + 2 H plus + dUMP | cytosol_0 | - | - | -
5D01_Kbase.sbml_R_rxn00211_c0: UDP glucose NAD plus 6 oxidoreductase | H2O + 2 NAD + UDP glucose <=> 3 H plus + 2 NADH + UDPglucuronate | cytosol_0 | - | - | -
5D01_Kbase.sbml_R_rxn03360_c0: 5 Hydroxykynurenamine decarboxy lyase | CO2 + 5 Hydroxykynurenamine <=> H plus + 5 Hydroxykynurenine | cytosol_0 | - | - | -
5D01_Kbase.sbml_R_rxn08807_c0: Lysophospholipase L1 2 acylglycerophosphoethanolamine n C16 1 periplasm | H2O + 1 Acyl sn glycero 3 phosphoethanolamine hexadec 9 enoyl <=> H plus + Glycerophosphoethanolamine + hexadecenoate | cytosol_0 | - | - | -
5D01_Kbase.sbml_R_rxn01663_c0: N6 L 1 3 Dicarboxypropyl L lysine NADP plus oxidoreductase | H2O + NADP + Saccharopine <=> H plus + L Glutamate + NADPH + 2 Aminoadipate 6 semialdehyde | cytosol_0 | - | - | -
5D01_Kbase.sbml_R_rxn01210_c0: 10 Formyltetrahydrofolate L glutamate ligase ADP forming | ATP + L Glutamate + 10 Formyltetrahydrofolate => H plus + ADP + Phosphate + 10 Formyl THF L glutamate | cytosol_0 | - | - | -
5D01_Kbase.sbml_R_rxn03384_c0: Uroporphyrinogen I carboxy lyase | 4 H plus + UroporphyrinogenI => 4 CO2 + CoproporphyrinogenI | cytosol_0 | - | - | -
5D01_Kbase.sbml_R_rxn02095_c0: Galactitol NAD plus 2 oxidoreductase | NAD + Dulcose <=> H plus + NADH + D Tagatose | cytosol_0 | - | - | -
5D01_Kbase.sbml_R_rxn03039_c0: 1 5 Phosphoribosyl 5 amino 4 imidazolecarboxamide pyrophosphate phosphoribosyltransferase | PPi + H plus + AICAR <=> PRPP + 5 Amino 4 imidazolecarboxyamide | cytosol_0 | - | - | -
5D01_Kbase.sbml_R_rxn00836_c0: IMP diphosphate phospho D ribosyltransferase | PRPP + HYXN => PPi + H plus + IMP | cytosol_0 | - | - | -
5D01_Kbase.sbml_R_rxn08084_c0: 1 tetradecanoyl sn glycerol 3 phosphate O acyltransferase n C14 0 | H plus + Myristoyl ACP + 1 tetradecanoyl sn glycerol 3 phosphate => ACP + 1 2 ditetradecanoyl sn glycerol 3 phosphate | cytosol_0 | - | - | -
5D01_Kbase.sbml_R_rxn05457_c0: Acyl carrier protein acetyltransferase | CoA + Myristoyl ACP <=> Myristoyl CoA + ACP | cytosol_0 | - | - | -
5D01_Kbase.sbml_R_rxn02804_c0: myristoyl CoA acetylCoA C myristoyltransferase | Acetyl CoA + Myristoyl CoA <=> CoA + 3 Oxopalmitoyl CoA | cytosol_0 | - | - | -
5D01_Kbase.sbml_R_rxn02803_c0: Tetradecanoyl CoA acceptor 2 3 oxidoreductase | H plus + Myristoyl CoA + FAD <=> FADH2 + 2E Tetradecenoyl CoA | cytosol_0 | - | - | -
5D01_Kbase.sbml_R_rxn03241_c0: S 3 Hydroxytetradecanoyl CoA hydro lyase | S 3 Hydroxytetradecanoyl CoA <=> H2O + 2E Tetradecenoyl CoA | cytosol_0 | - | - | -
5D01_Kbase.sbml_R_rxn10212_c0: myristoyl 1 acylglycerol 3 phosphate O acyltransferase | H plus + Myristoyl CoA + 1 tetradecanoyl sn glycerol 3 phosphate => CoA + 1 2 ditetradecanoyl sn glycerol 3 phosphate | cytosol_0 | - | - | -
5D01_Kbase.sbml_R_rxn08307_c0: CDP diacylglycerol synthetase n C14 0 | CTP + 1 2 ditetradecanoyl sn glycerol 3 phosphate => PPi + H plus + CDP 1 2 ditetradecanoylglycerol | cytosol_0 | - | - | -
5D01_Kbase.sbml_R_rxn05444_c0: 15 methyl trans hexa dec 2 enoyl ACP NAD plus oxidoreductase A specific | H plus + NADH + 15 methyl trans hexa dec 2 enoyl ACP => NAD + 15 methyl hexa decanoyl ACP | cytosol_0 | - | - | -
5D01_Kbase.sbml_R_rxn01598_c0: Cyclohexanone NADPH oxygen oxidoreductase 6 hydroxylating 1 2 lactonizing | H plus + NADPH + O2 + Cyclohexanone => H2O + NADP + 2 Oxepanone | cytosol_0 | - | - | -
5D01_Kbase.sbml_R_rxn02090_c0: Creatinine iminohydrolase | H plus + H2O + Creatinine <=> NH3 + N Methylhydantoin | cytosol_0 | - | - | -
5D01_Kbase.sbml_R_rxn02281_c0: N Methylimidazolidine 2 4 dione amidohydrolase ATP hydrolysing | ATP + 2 H2O + N Methylhydantoin => 2 H plus + ADP + Phosphate + N Carbamoylsarcosine | cytosol_0 | - | - | -
5D01_Kbase.sbml_R_rxn01843_c0: 2 phenylacetamide amidohydrolase | H plus + H2O + 2 Phenylacetamide <=> NH3 + PACT | cytosol_0 | - | - | -
5D01_Kbase.sbml_R_rxn01842_c0: Phenylacetate CoA ligase | ATP + CoA + PACT => PPi + 2 H plus + AMP + Phenylacetyl CoA | cytosol_0 | - | - | -
5D01_Kbase.sbml_R_rxn04792_c0: S hydroxymethylglutathione dehydrogenase | NAD + S Hydroxymethylglutathione <=> H plus + NADH + S Formylglutathione | cytosol_0 | - | - | -
5D01_Kbase.sbml_R_rxn00710_c0: orotidine 5 phosphate carboxy lyase UMP forming | H plus + Orotidylic acid => CO2 + UMP | cytosol_0 | - | - | -
5D01_Kbase.sbml_R_rxn03903_c0: UDPMurAcoyl L Ala D gamma Glu L Lys D Ala D Ala undecaprenyl phosphate phospho N acetylmuramoyl pentapeptide transferase | Undecaprenylphosphate + UDPMurAcoyl L Ala D gamma Glu L Lys D Ala D Ala <=> UMP + MurAcoyl L Ala D gamma Glu L Lys D Ala D Ala diphospho undecaprenol | cytosol_0 | - | - | -
5D01_Kbase.sbml_R_rxn00708_c0: Uridine 5 monophosphate phosphohydrolase | H2O + UMP => Phosphate + Uridine | cytosol_0 | - | - | -
5D01_Kbase.sbml_R_rxn00119_c0: ATP UMP phosphotransferase | H plus + ATP + UMP <=> ADP + UDP | cytosol_0 | - | - | -
5D01_Kbase.sbml_R_rxn03904_c0: UDP N acetylmuramoyl L alanyl gamma D glutamyl meso 2 6 diaminopimeloyl D alanyl D alanine undecaprenyl phosphate phospho N acetylmuramoyl pentapeptide transferase | Undecaprenylphosphate + UDP N acetylmuramoyl L alanyl D glutamyl 6 carboxy L lysyl D alanyl D alanine <=> Undecaprenyl diphospho N acetylmuramoyl L alanyl D glutamyl meso 2 6 diaminopimeloyl D alanyl D alanine + UMP | cytosol_0 | - | - | -
5D01_Kbase.sbml_R_rxn03408_c0: UDP N acetyl D glucosamine undecaprenyl diphospho N acetylmuramoyl L alanyl gamma D glutamyl meso 2 6 diaminopimeloyl D alanyl D alanine 4 beta N acetylglucosaminlytransferase | UDP N acetylglucosamine + Undecaprenyl diphospho N acetylmuramoyl L alanyl D glutamyl meso 2 6 diaminopimeloyl D alanyl D alanine <=> UDP + Undecaprenyl diphospho N acetylmuramoyl N acetylglucosamine L ala D glu meso 2 6 diaminopimeloyl D ala D ala | cytosol_0 | - | - | -
5D01_Kbase.sbml_R_rxn03409_c0: Undecaprenyl diphospho N acetylmuramoyl N acetylglucosamine | ATP + Undecaprenyl diphospho N acetylmuramoyl N acetylglucosamine L ala D glu meso 2 6 diaminopimeloyl D ala D ala + NH3 => H plus + ADP + Phosphate + Undecaprenyl diphospho N acetylmuramoyl N acetylglucosamine L alanyl D glutaminyl meso 2 6 diaminopimeloyl D alanyl D alanine | cytosol_0 | - | - | -
5D01_Kbase.sbml_R_rxn08817_c0: Lysophospholipase L2 2 acylglycerophosphotidate n C12 0 | H2O + 2 dodecanoyl sn glycerol 3 phosphate <=> 2 H plus + Glycerol 3 phosphate + ddca | cytosol_0 | - | - | -
5D01_Kbase.sbml_R_rxn00910_c0: 5 methyltetrahydrofolate NADP plus oxidoreductase | NADP + 5 Methyltetrahydrofolate <=> H plus + NADPH + 5 10 Methylenetetrahydrofolate | cytosol_0 | - | - | -
5D01_Kbase.sbml_R_rxn00717_c0: Cytosine aminohydrolase | H plus + H2O + Cytosine => NH3 + Uracil | cytosol_0 | - | - | -
5D01_Kbase.sbml_R_rxn00719_c0: 5 6 Dihydrouracil NAD plus oxidoreductase | NAD + Hydrouracil <=> H plus + NADH + Uracil | cytosol_0 | - | - | -
5D01_Kbase.sbml_R_rxn01297_c0: hypoxanthine NAD plus oxidoreductase | HYXN + H2O + NAD <=> H plus + NADH + XAN | cytosol_0 | - | - | -
5D01_Kbase.sbml_R_rxn05459_c0: stearyl ACP acyl carrier protein transferase | H plus + CoA + Octodecanoyl ACP <=> ACP + strcoa | cytosol_0 | - | - | -
5D01_Kbase.sbml_R_rxn10213_c0: stearoyl 1 acylglycerol 3 phosphate O acyltransferase | H plus + strcoa + 1 octadecanoyl sn glycerol 3 phosphate => CoA + 1 2 dioctadecanoyl sn glycerol 3 phosphate | cytosol_0 | - | - | -
5D01_Kbase.sbml_R_rxn08311_c0: CDP diacylglycerol synthetase n C18 0 | CTP + 1 2 dioctadecanoyl sn glycerol 3 phosphate => PPi + H plus + CDP 1 2 dioctadecanoylglycerol | cytosol_0 | - | - | -
5D01_Kbase.sbml_R_rxn08796_c0: Lysophospholipase L1 2 acylglycerophosphotidate n C12 0 periplasm | H2O + 1 dodecanoyl sn glycerol 3 phosphate <=> H plus + Glycerol 3 phosphate + ddca | cytosol_0 | - | - | -
5D01_Kbase.sbml_R_rxn08823_c0: Lysophospholipase L2 2 acylglycerophosphotidate n C18 1 | H2O + 2 octadec 11 enoyl sn glycerol 3 phosphate <=> 2 H plus + Glycerol 3 phosphate + octadecenoate | cytosol_0 | - | - | -
5D01_Kbase.sbml_R_rxn05434_c0: 6 methyl trans oct 2 enoyl ACP NAD plus oxidoreductase A specific | H plus + NADH + 6 methyl trans oct 2 enoyl ACP => NAD + 6 methyl octanoyl ACP | cytosol_0 | - | - | -
5D01_Kbase.sbml_R_rxn02679_c0: Octanoyl CoA oxygen 2 oxidoreductase | H plus + FAD + Octanoyl CoA <=> FADH2 + 2E Octenoyl CoA | cytosol_0 | - | - | -
5D01_Kbase.sbml_R_rxn03247_c0: S Hydroxyoctanoyl CoA hydro lyase | S Hydroxyoctanoyl CoA <=> H2O + 2E Octenoyl CoA | cytosol_0 | - | - | -
5D01_Kbase.sbml_R_rxn05350_c0: hexanoyl acyl carrier protein malonyl acyl carrier protein C acyltransferase decarboxylating | H plus + Malonyl acyl carrierprotein + Hexanoyl ACP => CO2 + ACP + 3 oxooctanoyl acp | cytosol_0 | - | - | -
5D01_Kbase.sbml_R_rxn05341_c0: 3R 3 Hydroxyoctanoyl acyl carrier protein NADP plus oxidoreductase | NADP + R 3 Hydroxyoctanoyl acyl carrier protein <=> H plus + NADPH + 3 oxooctanoyl acp | cytosol_0 | - | - | -
5D01_Kbase.sbml_R_rxn09198_c0: Phosphatidylserine decarboxylase n C14 0 | 2 H plus + phosphatidylserine ditetradecanoyl => CO2 + phosphatidylethanolamine ditetradecanoyl | cytosol_0 | - | - | -
5D01_Kbase.sbml_R_rxn08838_c0: Lysophospholipase L2 2 acylglycerophosphoethanolamine n C12 0 | H2O + 2 Acyl sn glycero 3 phosphoethanolamine dodecanoyl <=> H plus + Glycerophosphoethanolamine + ddca | cytosol_0 | - | - | -
5D01_Kbase.sbml_R_rxn05064_c0: carbamate hydro lyase | 2 H plus + Carbamate => CO2 + NH3 | cytosol_0 | - | - | -
5D01_Kbase.sbml_R_rxn05437_c0: 12 methyl trans tetra dec 2 enoyl ACP NAD plus oxidoreductase A specific | H plus + NADH + 12 methyl trans tetra dec 2 enoyl ACP => NAD + 12 methyl tetra decanoyl ACP | cytosol_0 | - | - | -
5D01_Kbase.sbml_R_rxn09202_c0: Phosphatidylserine decarboxylase n C18 0 | 2 H plus + phosphatidylserine dioctadecanoyl => CO2 + phosphatidylethanolamine dioctadecanoyl | cytosol_0 | - | - | -
5D01_Kbase.sbml_R_rxn00097_c0: ATP AMP phosphotransferase | H plus + ATP + AMP <=> 2 ADP | cytosol_0 | - | - | -
5D01_Kbase.sbml_R_rxn05324_c0: Dodecanoyl acyl carrier protein malonyl CoA C acyltransferasedecarboxylating oxoacyl and enoyl reducing | 2 H plus + NADH + 2E Dodecenoyl acp => NAD + Dodecanoyl ACP | cytosol_0 | - | - | -
5D01_Kbase.sbml_R_rxn08083_c0: 1 tetradecanoyl sn glycerol 3 phosphate O acyltransferase n C12 0 | H plus + 1 dodecanoyl sn glycerol 3 phosphate + Dodecanoyl ACP => ACP + 1 2 didodecanoyl sn glycerol 3 phosphate | cytosol_0 | - | - | -
5D01_Kbase.sbml_R_rxn08017_c0: acyl acyl carrier protein synthetase n C16 1 | ATP + ACP + hexadecenoate => PPi + 2 H plus + AMP + Hexadecenoyl ACP | cytosol_0 | - | - | -
5D01_Kbase.sbml_R_rxn03535_c0: ATP cobIyrinic acid a c diamide Cobeta adenosyltransferase | H plus + ATP + CobIyrinate diamide => Triphosphate + Adenosyl cobyrinate diamide | cytosol_0 | - | - | -
5D01_Kbase.sbml_R_rxn01352_c0: dGTP triphosphohydrolase | H2O + dGTP <=> Triphosphate + Deoxyguanosine | cytosol_0 | - | - | -
5D01_Kbase.sbml_R_rxn01446_c0: Deoxyguanosine orthophosphate ribosyltransferase | Phosphate + Deoxyguanosine <=> deoxyribose 1 phosphate + Guanine | cytosol_0 | - | - | -
5D01_Kbase.sbml_R_rxn01548_c0: guanosine phosphate alpha D ribosyltransferase | Phosphate + Guanosine <=> Ribose 1 phosphate + Guanine | cytosol_0 | - | - | -
5D01_Kbase.sbml_R_rxn00915_c0: GMP diphosphate 5 phospho alpha D ribosyltransferase | PRPP + Guanine => PPi + H plus + GMP | cytosol_0 | - | - | -
5D01_Kbase.sbml_R_rxn08802_c0: Lysophospholipase L1 2 acylglycerophosphotidate n C18 1 periplasm | H2O + 1 octadec 11 enoyl sn glycerol 3 phosphate <=> 2 H plus + Glycerol 3 phosphate + octadecenoate | cytosol_0 | - | - | -
5D01_Kbase.sbml_R_rxn00926_c0: Adenine aminohydrolase | H plus + H2O + Adenine => HYXN + NH3 | cytosol_0 | - | - | -
5D01_Kbase.sbml_R_rxn01358_c0: inosine phosphate alpha D ribosyltransferase | Phosphate + Inosine <=> HYXN + Ribose 1 phosphate | cytosol_0 | - | - | -
5D01_Kbase.sbml_R_rxn01299_c0: Inosine ribohydrolase | H2O + Inosine <=> HYXN + D Ribose | cytosol_0 | - | - | -
5D01_Kbase.sbml_R_rxn01545_c0: Xanthosine ribohydrolase | H2O + Xanthosine <=> XAN + D Ribose | cytosol_0 | - | - | -
5D01_Kbase.sbml_R_rxn00772_c0: ATP D ribose 5 phosphotransferase | ATP + D Ribose => H plus + ADP + ribose 5 phosphate | cytosol_0 | - | - | -
5D01_Kbase.sbml_R_rxn02720_c0: Lauroyl CoA acceptor 2 3 oxidoreductase | H plus + FAD + Lauroyl CoA <=> FADH2 + 2E Dodecenoyl CoA | cytosol_0 | - | - | -
5D01_Kbase.sbml_R_rxn02911_c0: S 3 Hydroxydodecanoyl CoA hydro lyase | S 3 Hydroxydodecanoyl CoA <=> H2O + 2E Dodecenoyl CoA | cytosol_0 | - | - | -
5D01_Kbase.sbml_R_rxn08809_c0: Lysophospholipase L1 2 acylglycerophosphoethanolamine n C18 1 periplasm | H2O + L 2 Lysophosphatidylethanolamine <=> H plus + Glycerophosphoethanolamine + octadecenoate | cytosol_0 | - | - | -
5D01_Kbase.sbml_R_rxn03958_c0: 1 Deoxy D xylulose 5 phosphate isomeroreductase | NADP + 2 C methyl D erythritol4 phosphate <=> H plus + NADPH + 1 deoxy D xylulose5 phosphate | cytosol_0 | - | - | -
5D01_Kbase.sbml_R_rxn03951_c0: NAD dependent threonine 4 phosphate dehydrogenase | NAD + 4 Phosphonooxy threonine <=> H plus + NADH + 2 Amino 3 oxo 4 phosphonooxybutyrate | cytosol_0 | - | - | -
5D01_Kbase.sbml_R_rxn02933_c0: 2S 3S 3 hydroxy 2 methylbutanoyl CoA NAD plus oxidoreductase | NAD + 2 methyl 3 hydroxy butyryl CoA <=> H plus + NADH + 2 Methylacetoacetyl CoA | cytosol_0 | - | - | -
5D01_Kbase.sbml_R_rxn00612_c0: sn Glycerol 3 phosphate NADP plus 2 oxidoreductase | NADP + Glycerol 3 phosphate <=> H plus + NADPH + Glycerone phosphate | cytosol_0 | - | - | -
5D01_Kbase.sbml_R_rxn08841_c0: Lysophospholipase L2 2 acylglycerophosphoethanolamine n C16 0 | H2O + 2 Acyl sn glycero 3 phosphoethanolamine n C16 0 <=> H plus + Glycerophosphoethanolamine + Palmitate | cytosol_0 | - | - | -
5D01_Kbase.sbml_R_rxn05461_c0: 3 Hydroxyoctodecanoyl ACP NADP plus oxidoreductase | H plus + NADPH + 3 Oxooctodecanoyl ACP <=> NADP + 3 Hydroxyoctodecanoyl ACP | cytosol_0 | - | - | -
5D01_Kbase.sbml_R_rxn05462_c0: trans Octodec 2 enoyl ACP hydro lyase | 3 Hydroxyoctodecanoyl ACP <=> H2O + trans Octodec 2 enoyl ACP | cytosol_0 | - | - | -
5D01_Kbase.sbml_R_rxn03586_c0: vanillate oxygen oxidoreductase demethylating | H plus + NADH + O2 + Vanillate => H2O + NAD + Formaldehyde + Protocatechuate | cytosol_0 | - | - | -
5D01_Kbase.sbml_R_rxn04791_c0: S hydroxymethylglutathione synthase | GSH + Formaldehyde <=> S Hydroxymethylglutathione | cytosol_0 | - | - | -
5D01_Kbase.sbml_R_rxn04938_c0: S hydroxymethylglutathione NADP plus oxidoreductase | NADP + S Hydroxymethylglutathione <=> H plus + NADPH + S Formylglutathione | cytosol_0 | - | - | -
5D01_Kbase.sbml_R_rxn02159_c0: L Histidinol NAD plus oxidoreductase | NAD + L Histidinol <=> H plus + NADH + L Histidinal | cytosol_0 | - | - | -
5D01_Kbase.sbml_R_rxn08814_c0: Lysophospholipase L1 2 acylglycerophosphoglycerol n C16 1 periplasm | H2O + 1 Acyl sn glycero 3 phosphoglycerol hexadec 9 enoyl <=> H plus + hexadecenoate + Glycerophosphoglycerol | cytosol_0 | - | - | -
5D01_Kbase.sbml_R_rxn08845_c0: Lysophospholipase L2 2 acylglycerophosphoglycerol n C12 0 | H2O + 2 Acyl sn glycero 3 phosphoglycerol dodecanoyl <=> H plus + ddca + Glycerophosphoglycerol | cytosol_0 | - | - | -
5D01_Kbase.sbml_R_rxn08799_c0: Lysophospholipase L1 2 acylglycerophosphotidate n C16 0 periplasm | H2O + 1 hexadecanoyl sn glycerol 3 phosphate <=> 2 H plus + Glycerol 3 phosphate + Palmitate | cytosol_0 | - | - | -
5D01_Kbase.sbml_R_rxn03419_c0: formamidopyrimidine nucleoside triphosphate amidohydrolase | H2O + Formamidopyrimidine nucleoside triphosphate <=> H plus + Formate + 2 5 Diaminopyrimidine nucleoside triphosphate | cytosol_0 | - | - | -
5D01_Kbase.sbml_R_rxn01896_c0: 2 hydroxymuconate semialdehyde formylhydrolase | H plus + Formate + Oxopent 4 enoate <=> H2O + 2 Hydroxymuconic semialdehyde | cytosol_0 | - | - | -
5D01_Kbase.sbml_R_rxn00690_c0: Formate tetrahydrofolate ligase ADP forming | ATP + Formate + Tetrahydrofolate => ADP + Phosphate + 10 Formyltetrahydrofolate | cytosol_0 | - | - | -
5D01_Kbase.sbml_R_rxn01211_c0: 5 10 Methenyltetrahydrofolate 5 hydrolase decyclizing | H2O + 5 10 Methenyltetrahydrofolate <=> H plus + 10 Formyltetrahydrofolate | cytosol_0 | - | - | -
5D01_Kbase.sbml_R_rxn02103_c0: S Ureidoglycolate NADP plus oxidoreductase | NADP + Ureidoglycolate <=> H plus + NADPH + Oxalurate | cytosol_0 | - | - | -
5D01_Kbase.sbml_R_rxn05435_c0: 8 methyl trans dec 2 enoyl ACP NAD plus oxidoreductase A specific | H plus + NADH + 8 methyl trans dec 2 enoyl ACP => NAD + 8 methyl decanoyl ACP | cytosol_0 | - | - | -
5D01_Kbase.sbml_R_rxn05458_c0: Acyl carrier protein acetyltransferase | H plus + CoA + hexadecanoyl acp <=> ACP + Palmitoyl CoA | cytosol_0 | - | - | -
5D01_Kbase.sbml_R_rxn00946_c0: Palmitoyl CoA oxygen 2 oxidoreductase | H plus + FAD + Palmitoyl CoA <=> FADH2 + 2E Hexadecenoyl CoA | cytosol_0 | - | - | -
5D01_Kbase.sbml_R_rxn03240_c0: S 3 Hydroxyhexadecanoyl CoA hydro lyase | S 3 Hydroxyhexadecanoyl CoA <=> H2O + 2E Hexadecenoyl CoA | cytosol_0 | - | - | -
5D01_Kbase.sbml_R_rxn10211_c0: palmitoyl 1 acylglycerol 3 phosphate O acyltransferase | 1 hexadecanoyl sn glycerol 3 phosphate + Palmitoyl CoA => CoA + 1 2 dihexadecanoyl sn glycerol 3 phosphate | cytosol_0 | - | - | -
5D01_Kbase.sbml_R_rxn08309_c0: CDP diacylglycerol synthetase n C16 0 | CTP + 1 2 dihexadecanoyl sn glycerol 3 phosphate => PPi + H plus + CDP 1 2 dihexadecanoylglycerol | cytosol_0 | - | - | -
5D01_Kbase.sbml_R_rxn01280_c0: Glycerate NAD plus oxidoreductase | NAD + Glycerate <=> H plus + NADH + Tartronate semialdehyde | cytosol_0 | - | - | -
5D01_Kbase.sbml_R_rxn05450_c0: 14 methyl trans pentadec 2 enoyl ACP NAD plus oxidoreductase A specific | H plus + NADH + 14 methyl trans pentadec 2 enoyl ACP => NAD + 14 methyl pentadecanoyl ACP | cytosol_0 | - | - | -
5D01_Kbase.sbml_R_rxn05443_c0: 13 methyl trans tetra dec 2 enoyl ACP NAD plus oxidoreductase A specific | H plus + NADH + 13 methyl trans tetra dec 2 enoyl ACP => NAD + 13 methyl tetra decanoyl ACP | cytosol_0 | - | - | -
5D01_Kbase.sbml_R_rxn08822_c0: Lysophospholipase L2 2 acylglycerophosphotidate n C18 0 | H2O + 2 octadecanoyl sn glycerol 3 phosphate <=> 2 H plus + Glycerol 3 phosphate + ocdca | cytosol_0 | - | - | -
5D01_Kbase.sbml_R_rxn02782_c0: 2 5 Dihydro 5 oxofuran 2 acetate lyase decyclizing | Muconolactone <=> H plus + cis cis Muconate | cytosol_0 | - | - | -
5D01_Kbase.sbml_R_rxn01465_c0: S dihydroorotate amidohydrolase | H2O + S Dihydroorotate <=> H plus + N Carbamoyl L aspartate | cytosol_0 | - | - | -
5D01_Kbase.sbml_R_rxn01301_c0: L Homoserine NAD plus oxidoreductase | NAD + L Homoserine <=> H plus + NADH + L Aspartate4 semialdehyde | cytosol_0 | - | - | -
5D01_Kbase.sbml_R_rxn01643_c0: L Aspartate 4 semialdehyde NADP plus oxidoreductase phosphorylating | H plus + NADPH + 4 Phospho L aspartate => Phosphate + NADP + L Aspartate4 semialdehyde | cytosol_0 | - | - | -
5D01_Kbase.sbml_R_rxn01302_c0: L homoserine NADP plus oxidoreductase | NADP + L Homoserine <=> H plus + NADPH + L Aspartate4 semialdehyde | cytosol_0 | - | - | -
5D01_Kbase.sbml_R_rxn08844_c0: Lysophospholipase L2 2 acylglycerophosphoethanolamine n C18 1 | H2O + 2 Acyl sn glycero 3 phosphoethanolamine octadec 11 enoyl <=> H plus + Glycerophosphoethanolamine + octadecenoate | cytosol_0 | - | - | -
5D01_Kbase.sbml_R_rxn05448_c0: 10 methyl trans undec 2 enoyl ACP NAD plus oxidoreductase A specific | H plus + NADH + 10 methyl trans undec 2 enoyl ACP => NAD + 10 methyl undecanoyl ACP | cytosol_0 | - | - | -
5D01_Kbase.sbml_R_rxn05446_c0: 6 methyl trans hept 2 enoyl ACP NAD plus oxidoreductase A specific | H plus + NADH + 6 methyl trans hept 2 enoyl ACP => NAD + 6 methyl heptanoyl ACP | cytosol_0 | - | - | -
5D01_Kbase.sbml_R_rxn01634_c0: 5 Dehydro 4 deoxy D glucarate hydro lyase decarboxylating | H plus + 5 Dehydro 4 deoxy D glucarate => H2O + CO2 + 2 5 Dioxopentanoate | cytosol_0 | - | - | -
5D01_Kbase.sbml_R_rxn00196_c0: 2 5 dioxopentanoate NADP plus 5 oxidoreductase | H2O + NADP + 2 5 Dioxopentanoate => 2 H plus + NADPH + 2 Oxoglutarate | cytosol_0 | - | - | -
5D01_Kbase.sbml_R_rxn02320_c0: 5 Amino 2 oxopentanoate 2 oxoglutarate aminotransferase | 2 Oxoglutarate + L histidinol phosphate <=> L Glutamate + imidazole acetol phosphate | cytosol_0 | - | - | -
5D01_Kbase.sbml_R_rxn00192_c0: acetyl CoA L glutamate N acetyltransferase | Acetyl CoA + L Glutamate => H plus + CoA + N Acetyl L glutamate | cytosol_0 | - | - | -
5D01_Kbase.sbml_R_rxn02774_c0: S Adenosyl L methionine uroporphyrin III C methyltransferase | NAD + Precorrin 2 <=> 2 H plus + NADH + Sirohydrochlorin | cytosol_0 | - | - | -
5D01_Kbase.sbml_R_rxn04385_c0: L threonine O 3 phosphate carboxy lyase | H plus + L Threonine phosphate => CO2 + R 1 Aminopropan 2 yl phosphate | cytosol_0 | - | - | -
5D01_Kbase.sbml_R_rxn04384_c0: adenosylcobyric acid R 1 aminopropan 2 yl phosphate ligase | ATP + R 1 Aminopropan 2 yl phosphate + Adenosylcobyric acid => H plus + ADP + Phosphate + Adenosyl cobinamide phosphate | cytosol_0 | - | - | -
5D01_Kbase.sbml_R_rxn00146_c0: Lactate ferricytochrome c 2 oxidoreductase | 2 Cytochrome c3 plus + D Lactate <=> 2 H plus + Pyruvate + 2 Cytochrome c2 plus | cytosol_0 | - | - | -
5D01_Kbase.sbml_R_rxn00849_c0: D Alanine 2 oxoglutarate aminotransferase | 2 Oxoglutarate + D Alanine <=> Pyruvate + D Glutamate | cytosol_0 | - | - | -
5D01_Kbase.sbml_R_rxn00904_c0: L Valine pyruvate aminotransferase | Pyruvate + L Valine <=> 3 Methyl 2 oxobutanoate + L Alanine | cytosol_0 | - | - | -
5D01_Kbase.sbml_R_rxn12641_c0: RXN0 6977c | H2O + L alanylglycine <=> Glycine + L Alanine | cytosol_0 | - | - | -
5D01_Kbase.sbml_R_rxn00351_c0: gamma L glutamyl L cysteine glycine ligase ADP forming | ATP + Glycine + gamma Glutamylcysteine => H plus + ADP + Phosphate + GSH | cytosol_0 | - | - | -
5D01_Kbase.sbml_R_rxn00205_c0: glutathione hydrogen peroxide oxidoreductase | 2 GSH + H2O2 => 2 H2O + Oxidized glutathione | cytosol_0 | - | - | -
5D01_Kbase.sbml_R_rxn00086_c0: glutathione NADP plus oxidoreductase | 2 GSH + NADP <=> H plus + NADPH + Oxidized glutathione | cytosol_0 | - | - | -
5D01_Kbase.sbml_R_rxn08839_c0: Lysophospholipase L2 2 acylglycerophosphoethanolamine n C14 0 | H2O + 2 Acyl sn glycero 3 phosphoethanolamine tetradecanoyl <=> H plus + Glycerophosphoethanolamine + Myristic acid | cytosol_0 | - | - | -
5D01_Kbase.sbml_R_rxn09562_c0: Guanylate kinase | H plus + GMP + dATP <=> GDP + dADP | cytosol_0 | - | - | -
5D01_Kbase.sbml_R_rxn01127_c0: ATP dAMP phosphotransferase | H plus + ATP + dAMP <=> ADP + dADP | cytosol_0 | - | - | -
5D01_Kbase.sbml_R_rxn00840_c0: dATP pyruvate 2 O phosphotransferase | Pyruvate + dATP <=> H plus + Phosphoenolpyruvate + dADP | cytosol_0 | - | - | -
5D01_Kbase.sbml_R_rxn01332_c0: Phosphoenolpyruvate D erythrose 4 phosphate C 1 carboxyvinyltransferase phosphate hydrolysing 2 carboxy 2 oxoethyl forming | H2O + Phosphoenolpyruvate + D Erythrose4 phosphate => Phosphate + DAHP | cytosol_0 | - | - | -
5D01_Kbase.sbml_R_rxn02212_c0: 2 Dehydro 3 deoxy D arabino heptonate 7 phosphate phosphate lyase cyclyzing | DAHP => Phosphate + 5 Dehydroquinate | cytosol_0 | - | - | -
5D01_Kbase.sbml_R_rxn02213_c0: 3 Dehydroquinate hydro lyase | 5 Dehydroquinate => H2O + 3 Dehydroshikimate | cytosol_0 | - | - | -
5D01_Kbase.sbml_R_rxn01740_c0: Shikimate NADP plus 3 oxidoreductase | NADP + Shikimate <=> H plus + NADPH + 3 Dehydroshikimate | cytosol_0 | - | - | -
5D01_Kbase.sbml_R_rxn03435_c0: 2 3 Dihydroxy 3 methylpentanoate NADP plus oxidoreductase isomerizing | NADP + 2 3 Dihydroxy 3 methylvalerate <=> H plus + NADPH + R 3 Hydroxy 3 methyl 2 oxopentanoate | cytosol_0 | - | - | -
5D01_Kbase.sbml_R_rxn10237_c0: isohexadecanoyl phosphatidylserine decarboxylase | 2 H plus + Diisohexadecanoylphosphatidylserine => CO2 + Diisohexadecanoylphosphatidylethanolamine | cytosol_0 | - | - | -
5D01_Kbase.sbml_R_rxn08843_c0: Lysophospholipase L2 2 acylglycerophosphoethanolamine n C18 0 | H2O + 2 Acyl sn glycero 3 phosphoethanolamine n C18 0 <=> H plus + Glycerophosphoethanolamine + ocdca | cytosol_0 | - | - | -
5D01_Kbase.sbml_R_rxn05327_c0: Decanoyl acyl carrier protein malonyl CoA C acyltransferasedecarboxylating oxoacyl and enoyl reducing | 2 H plus + NADH + 2E Decenoyl acp => NAD + Decanoyl ACP | cytosol_0 | - | - | -
5D01_Kbase.sbml_R_rxn05348_c0: Decanoyl acyl carrier protein malonyl acyl carrier protein C acyltransferase decarboxylating | Malonyl acyl carrierprotein + Decanoyl ACP => CO2 + ACP + 3 oxododecanoyl acp | cytosol_0 | - | - | -
5D01_Kbase.sbml_R_rxn05340_c0: 3R 3 Hydroxydodecanoyl acyl carrier protein NADP plus oxidoreductase | NADP + D 3 Hydroxydodecanoyl acp <=> NADPH + 3 oxododecanoyl acp | cytosol_0 | - | - | -
5D01_Kbase.sbml_R_rxn05465_c0: Malonyl CoA acyl carrier protein S malonyltransferase | H plus + ACP + Malonyl CoA <=> CoA + Malonyl acyl carrierprotein | cytosol_0 | - | - | -
5D01_Kbase.sbml_R_rxn05346_c0: butyryl acyl carrier protein malonyl acyl carrier protein C acyltransferase decarboxylating | Butyryl ACP + Malonyl acyl carrierprotein => CO2 + ACP + 3 Oxohexanoyl acp | cytosol_0 | - | - | -
5D01_Kbase.sbml_R_rxn05337_c0: 3R 3 Hydroxyhexanoyl acyl carrier protein NADP plus oxidoreductase | NADP + D 3 Hydroxyhexanoyl acp <=> NADPH + 3 Oxohexanoyl acp | cytosol_0 | - | - | -
5D01_Kbase.sbml_R_rxn06023_c0: CoA apo acyl carrier protein pantetheinephosphotransferase | CoA + apo ACP <=> ACP + Adenosine 3 5 bisphosphate | cytosol_0 | - | - | -
5D01_Kbase.sbml_R_rxn00137_c0: Adenosine 3 5 bisphosphate 3 phosphohydrolase | H2O + Adenosine 3 5 bisphosphate => Phosphate + AMP | cytosol_0 | - | - | -
5D01_Kbase.sbml_R_rxn08020_c0: laurate acyl carrier protein ligase | ATP + ACP + ddca => PPi + H plus + AMP + Dodecanoyl ACP | cytosol_0 | - | - | -
5D01_Kbase.sbml_R_rxn01013_c0: D Glycerate NADP plus 2 oxidoreductase | NADP + Glycerate <=> H plus + NADPH + Hydroxypyruvate | cytosol_0 | - | - | -
5D01_Kbase.sbml_R_rxn08801_c0: Lysophospholipase L1 2 acylglycerophosphotidate n C18 0 periplasm | H2O + 1 octadecanoyl sn glycerol 3 phosphate <=> H plus + Glycerol 3 phosphate + ocdca | cytosol_0 | - | - | -
5D01_Kbase.sbml_R_rxn08086_c0: 1 hexadecanoyl sn glycerol 3 phosphate O acyltransferase n C16 0 | H plus + 1 hexadecanoyl sn glycerol 3 phosphate + Palmitoyl ACP => ACP + 1 2 dihexadecanoyl sn glycerol 3 phosphate | cytosol_0 | - | - | -
5D01_Kbase.sbml_R_rxn05349_c0: acetyl CoA acyl carrier protein S acetyltransferase | Acetyl CoA + ACP <=> CoA + Acetyl ACP | cytosol_0 | - | - | -
5D01_Kbase.sbml_R_rxn05347_c0: Acyl acyl carrier protein malonyl acyl carrier protein C acyltransferase decarboxylating | Malonyl acyl carrierprotein + Acetyl ACP => CO2 + ACP + Acetoacetyl ACP | cytosol_0 | - | - | -
5D01_Kbase.sbml_R_rxn05339_c0: 3R 3 Hydroxybutanoyl acyl carrier protein NADP plus oxidoreductase | NADP + R 3 Hydroxybutanoyl acyl carrier protein <=> NADPH + Acetoacetyl ACP | cytosol_0 | - | - | -
5D01_Kbase.sbml_R_rxn08015_c0: acyl acyl carrier protein synthetase n C14 1 | ATP + ACP + tetradecenoate => PPi + 2 H plus + AMP + Tetradecenoyl ACP | cytosol_0 | - | - | -
5D01_Kbase.sbml_R_rxn03175_c0: N 5 Phospho D ribosylformimino 5 amino 1 5 phospho D ribosyl 4 imidazolecarboxamide ketol isomerase | H plus + phosphoribosylformiminoaicar phosphate <=> phosphoribulosylformimino AICAR phosphate | cytosol_0 | - | - | -
5D01_Kbase.sbml_R_rxn03135_c0: R04558 | L Glutamine + phosphoribulosylformimino AICAR phosphate => 2 H plus + L Glutamate + AICAR + D erythro imidazol glycerol phosphate | cytosol_0 | - | - | -
5D01_Kbase.sbml_R_rxn02791_c0: 5 Glutamyl peptide amino acid 5 glutamyltransferase | L Glutamate + L 3 Cyanoalanine <=> H2O + gamma Glutamyl beta cyanoalanine | cytosol_0 | - | - | -
5D01_Kbase.sbml_R_rxn06937_c0: L glutamate tRNAGlu ligase AMP forming | ATP + L Glutamate + tRNA Glu => PPi + H plus + AMP + L Glutamyl tRNA Glu | cytosol_0 | - | - | -
5D01_Kbase.sbml_R_rxn00182_c0: L glutamate NAD plus oxidoreductase deaminating | H2O + L Glutamate + NAD <=> H plus + NADH + NH3 + 2 Oxoglutarate | cytosol_0 | - | - | -
5D01_Kbase.sbml_R_rxn01637_c0: N2 Acetyl L ornithine 2 oxoglutarate aminotransferase | 2 Oxoglutarate + N Acetylornithine <=> L Glutamate + 2 Acetamido 5 oxopentanoate | cytosol_0 | - | - | -
5D01_Kbase.sbml_R_rxn01575_c0: L Isoleucine 2 oxoglutarate aminotransferase | 2 Oxoglutarate + L Isoleucine <=> L Glutamate + 3MOP | cytosol_0 | - | - | -
5D01_Kbase.sbml_R_rxn00555_c0: L glutamine D fructose 6 phosphate isomerase deaminating | D fructose 6 phosphate + L Glutamine <=> L Glutamate + D Glucosamine phosphate | cytosol_0 | - | - | -
5D01_Kbase.sbml_R_rxn01204_c0: 4 aminobutanoate 2 oxoglutarate aminotransferase | 2 Oxoglutarate + GABA <=> L Glutamate + 4 Oxobutanoate | cytosol_0 | - | - | -
5D01_Kbase.sbml_R_rxn00647_c0: L Cysteine 2 oxoglutarate aminotransferase | L Cysteine + 2 Oxoglutarate <=> L Glutamate + Mercaptopyruvate | cytosol_0 | - | - | -
5D01_Kbase.sbml_R_rxn01423_c0: L 2 aminoadipate 2 oxoglutarate aminotransferase | 2 Oxoglutarate + L 2 Aminoadipate <=> L Glutamate + 2 Oxoadipate | cytosol_0 | - | - | -
5D01_Kbase.sbml_R_rxn12634_c0: methionyl aminopeptidase | H2O + gly glu L <=> Glycine + L Glutamate | cytosol_0 | - | - | -
5D01_Kbase.sbml_R_rxn00527_c0: L tyrosine 2 oxoglutarate aminotransferase | 2 Oxoglutarate + L Tyrosine <=> L Glutamate + p hydroxyphenylpyruvate | cytosol_0 | - | - | -
5D01_Kbase.sbml_R_rxn00187_c0: L Glutamate ammonia ligase ADP forming | ATP + L Glutamate + NH3 => H plus + ADP + Phosphate + L Glutamine | cytosol_0 | - | - | -
5D01_Kbase.sbml_R_rxn00917_c0: Xanthosine 5 phosphate L glutamine amido ligase AMP forming | ATP + H2O + XMP + L Glutamine => PPi + 3 H plus + AMP + L Glutamate + GMP | cytosol_0 | - | - | -
5D01_Kbase.sbml_R_rxn12640_c0: methionyl aminopeptidase | H2O + ala L glu L <=> L Glutamate + L Alanine | cytosol_0 | - | - | -
5D01_Kbase.sbml_R_rxn02792_c0: gamma glutamyltranspeptidase family protein | H plus + L Glutamate + L 3 Cyanoalanine => H2O + CO2 + gamma Glutamyl 3 aminopropiononitrile | cytosol_0 | - | - | -
5D01_Kbase.sbml_R_rxn00184_c0: L Glutamate NADP plus oxidoreductase deaminating | H2O + L Glutamate + NADP <=> H plus + NADPH + NH3 + 2 Oxoglutarate | cytosol_0 | - | - | -
5D01_Kbase.sbml_R_rxn00510_c0: N6 L 1 3 Dicarboxypropyl L lysine NAD plus oxidoreductase L lysine forming | H2O + NAD + Saccharopine <=> H plus + NADH + 2 Oxoglutarate + L Lysine | cytosol_0 | - | - | -
5D01_Kbase.sbml_R_rxn03087_c0: N Succinyl L 2 6 diaminoheptanedioate 2 oxoglutarate amino transferase | 2 Oxoglutarate + N Succinyl L 2 6 diaminopimelate <=> L Glutamate + N Succinyl L 2 amino 6 oxopimelate | cytosol_0 | - | - | -
5D01_Kbase.sbml_R_rxn00260_c0: L Aspartate 2 oxoglutarate aminotransferase | 2 Oxoglutarate + L Aspartate <=> L Glutamate + Oxaloacetate | cytosol_0 | - | - | -
5D01_Kbase.sbml_R_rxn00350_c0: glutathione gamma glutamylaminopeptidase | GSH + H2O <=> L Glutamate + Cys Gly | cytosol_0 | - | - | -
5D01_Kbase.sbml_R_rxn01257_c0: chorismate L glutamine aminotransferase | L Glutamine + Chorismate <=> L Glutamate + ADC | cytosol_0 | - | - | -
5D01_Kbase.sbml_R_rxn00903_c0: L Valine 2 oxoglutarate aminotransferase | 2 Oxoglutarate + L Valine <=> L Glutamate + 3 Methyl 2 oxobutanoate | cytosol_0 | - | - | -
5D01_Kbase.sbml_R_rxn00806_c0: L Leucine 2 oxoglutarate aminotransferase | 2 Oxoglutarate + L Leucine <=> L Glutamate + 4MOP | cytosol_0 | - | - | -
5D01_Kbase.sbml_R_rxn00085_c0: L Glutamate NADP plus oxidoreductase transaminating | 2 L Glutamate + NADP <=> H plus + NADPH + 2 Oxoglutarate + L Glutamine | cytosol_0 | - | - | -
5D01_Kbase.sbml_R_rxn02914_c0: 3 Phosphoserine 2 oxoglutarate aminotransferase | 2 Oxoglutarate + phosphoserine <=> L Glutamate + 3 Phosphonooxypyruvate | cytosol_0 | - | - | -